Cardiolipin Biosynthesis CL(11:0/a-21:0/22:0/22:0) (SMP0613396)

Organism: Rattus norvegicus
Category: Metabolite Pathway / Metabolic
Propagated by homology from SMP0186590

Summary
Cardiolipin (CL) is an important component of the inner mitochondrial membrane where it constitutes about 20% of the total lipid composition. It is essential for the optimal function of numerous enzymes that are involved in mitochondrial energy metabolism (Wikipedia). Cardiolipin biosynthesis occurs mainly in the mitochondria, but there also exists an alternative synthesis route for CDP-diacylglycerol that takes place in the endoplasmic reticulum. This second route may supplement this pathway. All membrane-localized enzymes are coloured dark green in the image. First, dihydroxyacetone phosphate (or glycerone phosphate) from glycolysis is used by the cytosolic enzyme glycerol-3-phosphate dehydrogenase [NAD(+)] to synthesize sn-glycerol 3-phosphate. Second, the mitochondrial outer membrane enzyme glycerol-3-phosphate acyltransferase esterifies an acyl-group to the sn-1 position of sn-glycerol 3-phosphate to form 1-acyl-sn-glycerol 3-phosphate (lysophosphatidic acid or LPA). Third, the enzyme 1-acyl-sn-glycerol-3-phosphate acyltransferase converts LPA into phosphatidic acid (PA or 1,2-diacyl-sn-glycerol 3-phosphate) by esterifying an acyl-group to the sn-2 position of the glycerol backbone. PA is then transferred to the inner mitochondrial membrane to continue cardiolipin synthesis. Fourth, magnesium-dependent phosphatidate cytidylyltransferase catalyzes the conversion of PA into CDP-diacylglycerol. Fifth, CDP-diacylglycerol--glycerol-3-phosphate 3-phosphatidyltransferase synthesizes phosphatidylglycerophosphate (PGP). Sixth, phosphatidylglycerophosphatase and protein-tyrosine phosphatase dephosphorylates PGP to form phosphatidylglycerol (PG). Last, cardiolipin synthase catalyzes the synthesis of cardiolipin by transferring a phosphatidyl group from a second CDP-diacylglycerol to PG. It requires a divalent metal cation cofactor.

References
PMID 15057822, PMID 22673903, PMID 15489334, PMID 15632090